Purine metabolism - Pseudomonas aeruginosa NCGM2.S1
KEGG pathway pnc00230
Organism: Pseudomonas aeruginosa NCGM2.S1 (Prokaryotes > Bacteria > other Gammaproteobacteria > Pseudomonas)
The steps and any description are KEGG's general ones. This genome's genes are matched to them by orthology.
Class: Metabolism > Nucleotide metabolism

De novo purine biosynthesis, PRPP + glutamine => IMP (module M00048, complete in this genome)
(1) 5-Phospho-alpha-D-ribose 1-diphosphate + L-Glutamine => 5-Phosphoribosylamine. 5-Phosphoribosylamine + Diphosphate + L-Glutamate <=> L-Glutamine + 5-Phospho-alpha-D-ribose 1-diphosphate + H2O (R01072, EC 2.4.2.14). Catalysed by amidophosphoribosyltransferase: purF (NCGM2_4231).
(2) 5-Phosphoribosylamine => 5'-Phosphoribosylglycinamide. ATP + 5-Phosphoribosylamine + Glycine <=> ADP + Orthophosphate + 5'-Phosphoribosylglycinamide (R04144, EC 6.3.4.13). Catalysed by phosphoribosylamine---glycine ligase: purD (NCGM2_0673).
(3) 5'-Phosphoribosylglycinamide => 5'-Phosphoribosyl-N-formylglycinamide. 10-Formyltetrahydrofolate + 5'-Phosphoribosylglycinamide <=> Tetrahydrofolate + 5'-Phosphoribosyl-N-formylglycinamide (R04325, EC 2.1.2.2). Catalysed by phosphoribosylglycinamide formyltransferase 1: purN (NCGM2_1728). Alternatively: Formate + ATP + 5'-Phosphoribosylglycinamide <=> ADP + Orthophosphate + 5'-Phosphoribosyl-N-formylglycinamide (R06974, EC 6.3.1.21). Catalysed by phosphoribosylglycinamide formyltransferase 2: NCGM2_4885.
(4) 5'-Phosphoribosyl-N-formylglycinamide => 2-(Formamido)-N1-(5'-phosphoribosyl)acetamidine. ATP + 5'-Phosphoribosyl-N-formylglycinamide + L-Glutamine + H2O <=> ADP + Orthophosphate + 2-(Formamido)-N1-(5'-phosphoribosyl)acetamidine + L-Glutamate (R04463, EC 6.3.5.3). Catalysed by phosphoribosylformylglycinamidine synthase: purL (NCGM2_4946).
(5) 2-(Formamido)-N1-(5'-phosphoribosyl)acetamidine => Aminoimidazole ribotide. ATP + 2-(Formamido)-N1-(5'-phosphoribosyl)acetamidine <=> ADP + Orthophosphate + Aminoimidazole ribotide (R04208, EC 6.3.3.1). Catalysed by phosphoribosylformylglycinamidine cyclo-ligase: purM (NCGM2_1729).
(6) Aminoimidazole ribotide => 5-Carboxyamino-1-(5-phospho-D-ribosyl)imidazole. ATP + Aminoimidazole ribotide + HCO3- <=> ADP + Orthophosphate + 5-Carboxyamino-1-(5-phospho-D-ribosyl)imidazole (R07404, EC 6.3.4.18). Catalysed by 5-(carboxyamino)imidazole ribonucleotide synthase: purK (NCGM2_6198).
(7) 5-Carboxyamino-1-(5-phospho-D-ribosyl)imidazole <=> 1-(5-Phospho-D-ribosyl)-5-amino-4-imidazolecarboxylate (R07405, EC 5.4.99.18). Catalysed by 5-(carboxyamino)imidazole ribonucleotide mutase: purE (NCGM2_6199).
(8) 1-(5-Phospho-D-ribosyl)-5-amino-4-imidazolecarboxylate <=> 1-(5'-Phosphoribosyl)-5-amino-4-(N-succinocarboxamide)-imidazole. ATP + 1-(5-Phospho-D-ribosyl)-5-amino-4-imidazolecarboxylate + L-Aspartate <=> ADP + Orthophosphate + 1-(5'-Phosphoribosyl)-5-amino-4-(N-succinocarboxamide)-imidazole (R04591, EC 6.3.2.6). Catalysed by phosphoribosylaminoimidazole-succinocarboxamide synthase: purC (NCGM2_1867).
(9) 1-(5'-Phosphoribosyl)-5-amino-4-(N-succinocarboxamide)-imidazole <=> 1-(5'-Phosphoribosyl)-5-amino-4-imidazolecarboxamide. 1-(5'-Phosphoribosyl)-5-amino-4-(N-succinocarboxamide)-imidazole <=> Fumarate + 1-(5'-Phosphoribosyl)-5-amino-4-imidazolecarboxamide (R04559, EC 4.3.2.2). Catalysed by adenylosuccinate lyase: purB (NCGM2_3645).
(10) 1-(5'-Phosphoribosyl)-5-amino-4-imidazolecarboxamide => 1-(5'-Phosphoribosyl)-5-formamido-4-imidazolecarboxamide. 10-Formyltetrahydrofolate + 1-(5'-Phosphoribosyl)-5-amino-4-imidazolecarboxamide <=> Tetrahydrofolate + 1-(5'-Phosphoribosyl)-5-formamido-4-imidazolecarboxamide (R04560, EC 2.1.2.3). Catalysed by phosphoribosylaminoimidazolecarboxamide formyltransferase / IMP cyclohydrolase: purH (NCGM2_0674).
(11) 1-(5'-Phosphoribosyl)-5-formamido-4-imidazolecarboxamide <=> IMP. IMP + H2O <=> 1-(5'-Phosphoribosyl)-5-formamido-4-imidazolecarboxamide (R01127, EC 3.5.4.10). Catalysed by phosphoribosylaminoimidazolecarboxamide formyltransferase / IMP cyclohydrolase: purH.

Adenine ribonucleotide degradation, AMP => Urate (module M00958, complete in this genome)
(1) AMP => IMP. Reaction R00181. No gene is listed for this step.
(2) IMP => Inosine. IMP + H2O <=> Inosine + Orthophosphate (R01126, EC 3.1.3.5, 3.1.3.-). Catalysed by 5'/3'-nucleotidase: surE (NCGM2_4756); GMP/IMP 5'-nucleotidase: NCGM2_5934.
(3) From the substrate of step 1: AMP => Adenosine. AMP + H2O <=> Adenosine + Orthophosphate (R00183, EC 3.1.3.5). Catalysed by 5'/3'-nucleotidase: surE.
(4) Adenosine => Inosine. Adenosine + H2O <=> Inosine + Ammonia (R01560, EC 3.5.4.4). Catalysed by purine-nucleoside/S-methyl-5'-thioadenosine phosphorylase / adenosine deaminase: NCGM2_1053, NCGM2_2354.
(5) Inosine <=> Hypoxanthine. Inosine + Orthophosphate <=> Hypoxanthine + alpha-D-Ribose 1-phosphate (R01863, EC 2.4.2.1). Catalysed by purine-nucleoside/S-methyl-5'-thioadenosine phosphorylase / adenosine deaminase: NCGM2_1053, NCGM2_2354; purine/pyrimidine-nucleoside phosphorylase: yaiE (NCGM2_2464).
(6) Hypoxanthine => Xanthine. Hypoxanthine + NAD+ + H2O <=> Xanthine + NADH + H+ (R01768, EC 1.17.1.4). Catalysed by xanthine dehydrogenase YagR molybdenum-binding subunit: NCGM2_2854; xanthine dehydrogenase YagS FAD-binding subunit: NCGM2_2853; xanthine dehydrogenase small subunit: xdhA (NCGM2_2410); xanthine dehydrogenase large subunit: xdhB (NCGM2_2409); xanthine dehydrogenase YagT iron-sulfur-binding subunit: NCGM2_2852.
(7) Xanthine => Urate. Xanthine + NAD+ + H2O <=> Urate + NADH + H+ (R02103, EC 1.17.1.4). Catalysed by xanthine dehydrogenase YagR molybdenum-binding subunit: NCGM2_2854; xanthine dehydrogenase YagS FAD-binding subunit: NCGM2_2853; xanthine dehydrogenase small subunit: xdhA; xanthine dehydrogenase large subunit: xdhB; xanthine dehydrogenase YagT iron-sulfur-binding subunit: NCGM2_2852.

Guanine ribonucleotide biosynthesis, IMP => GDP,GTP (module M00050, complete in this genome)
(1) IMP => Xanthosine 5'-phosphate. IMP + NAD+ + H2O <=> Xanthosine 5'-phosphate + NADH + H+ (R01130, EC 1.1.1.205). Catalysed by IMP dehydrogenase: guaB (NCGM2_4954).
(2) Xanthosine 5'-phosphate => GMP. ATP + Xanthosine 5'-phosphate + Ammonia <=> AMP + Diphosphate + GMP (R01230, EC 6.3.5.2). Catalysed by GMP synthase (glutamine-hydrolysing): guaA (NCGM2_4953). Alternatively: ATP + Xanthosine 5'-phosphate + L-Glutamine + H2O <=> AMP + Diphosphate + GMP + L-Glutamate (R01231, EC 6.3.5.2). Catalysed by GMP synthase (glutamine-hydrolysing): guaA.
(3) GMP <=> GDP. ATP + GMP <=> ADP + GDP (R00332, EC 2.7.4.8). Catalysed by guanylate kinase: gmk (NCGM2_6101).
(4) GDP <=> GTP. ATP + GDP <=> ADP + GTP (R00330, EC 2.7.4.6). Catalysed by nucleoside-diphosphate kinase: ndk (NCGM2_4994).

Adenine ribonucleotide biosynthesis, IMP => ADP,ATP (module M00049, complete in this genome)
(1) IMP => N6-(1,2-Dicarboxyethyl)-AMP. GTP + IMP + L-Aspartate <=> GDP + Orthophosphate + N6-(1,2-Dicarboxyethyl)-AMP (R01135, EC 6.3.4.4). Catalysed by adenylosuccinate synthase: purA (NCGM2_0582).
(2) N6-(1,2-Dicarboxyethyl)-AMP => AMP. N6-(1,2-Dicarboxyethyl)-AMP <=> Fumarate + AMP (R01083, EC 4.3.2.2). Catalysed by adenylosuccinate lyase: purB.
(3) AMP <=> ADP. ATP + AMP <=> 2 ADP (R00127, EC 2.7.4.3). Catalysed by adenylate kinase: adk (NCGM2_4817).
(4) ADP <=> ATP. ATP + NDP <=> ADP + Nucleoside triphosphate (R00331, EC 2.7.4.6). Catalysed by nucleoside-diphosphate kinase: ndk.

Deoxyribonucleotide biosynthesis, ADP/GDP/CDP/UDP => dATP/dGTP/dCTP/dUTP (module M00053, complete in this genome)
(1) ADP => dADP. dADP + Thioredoxin disulfide + H2O <=> Thioredoxin + ADP (R02017, EC 1.17.4.1). Catalysed by ribonucleoside-diphosphate reductase alpha chain: nrdA (NCGM2_2029), NCGM2_6276; ribonucleoside-diphosphate reductase beta chain: nrdB (NCGM2_2028).
(2) dADP <=> dATP. ATP + dADP <=> ADP + dATP (R01137, EC 2.7.4.6). Catalysed by nucleoside-diphosphate kinase: ndk.
(3) New starting compound: GDP => dGDP. dGDP + Thioredoxin disulfide + H2O <=> GDP + Thioredoxin (R02019, EC 1.17.4.1). Catalysed by ribonucleoside-diphosphate reductase alpha chain: nrdA, NCGM2_6276; ribonucleoside-diphosphate reductase beta chain: nrdB.
(4) dGDP <=> dGTP. ATP + dGDP <=> ADP + dGTP (R01857, EC 2.7.4.6). Catalysed by nucleoside-diphosphate kinase: ndk.
(5) New starting compound: CDP => dCDP. dCDP + Thioredoxin disulfide + H2O <=> Thioredoxin + CDP (R02024, EC 1.17.4.1). Catalysed by ribonucleoside-diphosphate reductase alpha chain: nrdA, NCGM2_6276; ribonucleoside-diphosphate reductase beta chain: nrdB.
(6) dCDP => dCTP. ATP + dCDP <=> ADP + dCTP (R02326, EC 2.7.4.6). Catalysed by nucleoside-diphosphate kinase: ndk.
(7) New starting compound: UDP => dUDP. dUDP + Thioredoxin disulfide + H2O <=> Thioredoxin + UDP (R02018, EC 1.17.4.1). Catalysed by ribonucleoside-diphosphate reductase alpha chain: nrdA, NCGM2_6276; ribonucleoside-diphosphate reductase beta chain: nrdB.
(8) dUDP => dUTP. ATP + dUDP <=> ADP + dUTP (R02331, EC 2.7.4.6). Catalysed by nucleoside-diphosphate kinase: ndk.

Guanine ribonucleotide degradation, GMP => Urate (module M00959, complete in this genome)
(1) GMP => Guanosine. GMP + H2O <=> Guanosine + Orthophosphate (R01227, EC 3.1.3.5, 3.1.3.-). Catalysed by 5'/3'-nucleotidase: surE; GMP/IMP 5'-nucleotidase: NCGM2_5934.
(2) Guanosine <=> Guanine. Guanosine + Orthophosphate <=> Guanine + alpha-D-Ribose 1-phosphate (R02147, EC 2.4.2.1). Catalysed by purine-nucleoside/S-methyl-5'-thioadenosine phosphorylase / adenosine deaminase: NCGM2_1053, NCGM2_2354; purine/pyrimidine-nucleoside phosphorylase: yaiE.
(3) Guanine => Xanthine. Guanine + H2O <=> Xanthine + Ammonia (R01676, EC 3.5.4.3). Catalysed by guanine deaminase: guaD (NCGM2_0138), gda1 (NCGM2_2407), NCGM2_3502.
(4) Xanthine => Urate. Reaction R02103 (NCGM2_2854, NCGM2_2853, xdhA, xdhB, NCGM2_2852), as in step 7 of module M00958.

Purine degradation, xanthine => urea (module M00546, partly present)
(1) Xanthine => Urate. Reaction R02103 (NCGM2_2854, NCGM2_2853, xdhA, xdhB, NCGM2_2852), as in step 7 of module M00958.
(2) Urate => 5-Hydroxyisourate. Reaction R02106 or R09514. No gene is listed for this step.
(3) 5-Hydroxyisourate => 5-Hydroxy-2-oxo-4-ureido-2,5-dihydro-1H-imidazole-5-carboxylate. 5-Hydroxyisourate + H2O <=> 5-Hydroxy-2-oxo-4-ureido-2,5-dihydro-1H-imidazole-5-carboxylate (R06601, EC 3.5.2.17). Catalysed by 5-hydroxyisourate hydrolase: NCGM2_2403.
(4) 5-Hydroxy-2-oxo-4-ureido-2,5-dihydro-1H-imidazole-5-carboxylate => (S)-Allantoin. 5-Hydroxy-2-oxo-4-ureido-2,5-dihydro-1H-imidazole-5-carboxylate <=> (S)-Allantoin + CO2 (R06604, EC 4.1.1.97). Catalysed by 2-oxo-4-hydroxy-4-carboxy-5-ureidoimidazoline decarboxylase: NCGM2_2401.
(5) (S)-Allantoin <=> Allantoate. (S)-Allantoin + H2O <=> Allantoate (R02425, EC 3.5.2.5). Catalysed by allantoinase: NCGM2_2402.
(6) Allantoate <=> Urea. Allantoate + H2O <=> (S)-Ureidoglycolate + Urea (R02422, EC 3.5.3.4). Catalysed by allantoicase: alc (NCGM2_2400).

Further reactions
  D-Ribose 5-phosphate => 5-Phospho-alpha-D-ribose 1-diphosphate. ATP + D-Ribose 5-phosphate <=> AMP + 5-Phospho-alpha-D-ribose 1-diphosphate (R01049, EC 2.7.6.1). Catalysed by ribose-phosphate pyrophosphokinase: prs (NCGM2_0916).
  1-(5'-Phosphoribosyl)-5-amino-4-imidazolecarboxamide <=> 5-Amino-4-imidazolecarboxyamide. 1-(5'-Phosphoribosyl)-5-amino-4-imidazolecarboxamide + Diphosphate <=> 5-Amino-4-imidazolecarboxyamide + 5-Phospho-alpha-D-ribose 1-diphosphate (R04378, EC 2.4.2.7). Catalysed by adenine phosphoribosyltransferase: apt (NCGM2_2430).
  AMP => Adenine. AMP + H2O <=> Adenine + D-Ribose 5-phosphate (R00182, EC 3.2.2.4). Catalysed by AMP nucleosidase: NCGM2_5169; pyrimidine/purine-5'-nucleotide nucleosidase: NCGM2_5316.
  Adenine => Hypoxanthine. Adenine + H2O <=> Hypoxanthine + Ammonia (R01244, EC 3.5.4.2). Catalysed by adenine deaminase: add (NCGM2_0155).
  Hypoxanthine => IMP. IMP + Diphosphate <=> Hypoxanthine + 5-Phospho-alpha-D-ribose 1-diphosphate (R01132, EC 2.4.2.8). Catalysed by hypoxanthine phosphoribosyltransferase: hpt (NCGM2_0942).
  dAMP <=> dADP. ATP + dAMP <=> ADP + dADP (R01547, EC 2.7.4.3). Catalysed by adenylate kinase: adk.
  dAMP <=> Deoxyadenosine. dAMP + H2O <=> Deoxyadenosine + Orthophosphate (R02088, EC 3.1.3.5). Catalysed by 5'/3'-nucleotidase: surE.
  AMP <=> Adenine. AMP + Diphosphate <=> Adenine + 5-Phospho-alpha-D-ribose 1-diphosphate (R00190, EC 2.4.2.7). Catalysed by adenine phosphoribosyltransferase: apt.
  Adenosine <=> Adenine. Adenosine + Orthophosphate <=> Adenine + alpha-D-Ribose 1-phosphate (R01561, EC 2.4.2.1). Catalysed by purine-nucleoside/S-methyl-5'-thioadenosine phosphorylase / adenosine deaminase: NCGM2_1053, NCGM2_2354; purine/pyrimidine-nucleoside phosphorylase: yaiE.
  Xanthine => Xanthosine 5'-phosphate. Xanthosine 5'-phosphate + Diphosphate <=> Xanthine + 5-Phospho-alpha-D-ribose 1-diphosphate (R02142, EC 2.4.2.22, 2.4.2.8). Catalysed by hypoxanthine phosphoribosyltransferase: hpt; xanthine phosphoribosyltransferase: xpt (NCGM2_6062).
  Xanthosine 5'-phosphate => Xanthosine. Xanthosine 5'-phosphate + H2O <=> Xanthosine + Orthophosphate (R02719, EC 3.1.3.5). Catalysed by 5'/3'-nucleotidase: surE.
  Xanthosine <=> Xanthine. Xanthosine + Orthophosphate <=> Xanthine + alpha-D-Ribose 1-phosphate (R02297, EC 2.4.2.1). Catalysed by purine/pyrimidine-nucleoside phosphorylase: yaiE.
  (S)-Ureidoglycine => (S)-Ureidoglycolate. (S)-Ureidoglycine + H2O <=> (S)-Ureidoglycolate + Ammonia (R05554, EC 3.5.3.26). Catalysed by (S)-ureidoglycine aminohydrolase: ylbA (NCGM2_2012).
  (S)-Ureidoglycolate <=> Urea + Glyoxylate. (S)-Ureidoglycolate <=> Glyoxylate + Urea (R00776, EC 4.3.2.3). Catalysed by ureidoglycolate lyase: allA (NCGM2_2399).
  Urea => HCO3- + Ammonia. Urea + 2 H2O <=> HCO3- + 2 Ammonia (R13420, EC 3.5.1.5). Catalysed by urease subunit alpha: ureC (NCGM2_0659); urease subunit beta: ureB (NCGM2_0660); urease subunit gamma: ureA (NCGM2_0662).
  Carbamoyl phosphate => HCO3- + Ammonia. ATP + Ammonia + HCO3- <=> ADP + Carbamoyl phosphate + H2O (R00150, EC 2.7.2.2). Catalysed by carbamate kinase: arcC (NCGM2_5929).
  P1,P4-Bis(5'-adenosyl)tetraphosphate => ADP. P1,P4-Bis(5'-adenosyl)tetraphosphate + H2O <=> 2 ADP (R00125, EC 3.6.1.41). Catalysed by bis(5'-nucleosyl)-tetraphosphatase (symmetrical): apaH (NCGM2_5596).
  ATP => AMP. ATP + H2O <=> AMP + Diphosphate (R00087, EC 3.6.1.9). Catalysed by nucleoside triphosphate diphosphatase: mazG (NCGM2_1718).
  ATP => 3',5'-Cyclic AMP. ATP <=> 3',5'-Cyclic AMP + Diphosphate (R00089, EC 4.6.1.1). Catalysed by adenylate cyclase: cyaB (NCGM2_4332); adenylate cyclase, class 1: cyaA (NCGM2_6035).
  3',5'-Cyclic AMP => AMP. 3',5'-Cyclic AMP + H2O <=> AMP (R00191, EC 3.1.4.53). Catalysed by 3',5'-cyclic-AMP phosphodiesterase: icc (NCGM2_0550).
  ATP => dATP. ATP + Formate <=> dATP + CO2 + H2O (R11634, EC 1.1.98.6). Catalysed by ribonucleoside-triphosphate reductase (formate): nrdD (NCGM2_2839).
  Guanine => GMP. GMP + Diphosphate <=> Guanine + 5-Phospho-alpha-D-ribose 1-diphosphate (R01229, EC 2.4.2.22, 2.4.2.8). Catalysed by hypoxanthine phosphoribosyltransferase: hpt; xanthine phosphoribosyltransferase: xpt.
  dGTP => dGMP. dGTP + H2O <=> dGMP + Diphosphate (R01855, EC 3.6.1.-). Catalysed by XTP/dITP diphosphohydrolase: NCGM2_5812.
  dGMP <=> Deoxyguanosine. dGMP + H2O <=> Deoxyguanosine + Orthophosphate (R01968, EC 3.1.3.5). Catalysed by 5'/3'-nucleotidase: surE.
  dGMP <=> dGDP. ATP + dGMP <=> ADP + dGDP (R02090, EC 2.7.4.8). Catalysed by guanylate kinase: gmk.
  N6-Succino-2-amino-2'-deoxyadenylate => dZMP. N6-Succino-2-amino-2'-deoxyadenylate <=> dZMP + Fumarate (R12851, EC 4.3.2.2). Catalysed by adenylosuccinate lyase: purB.
  dZMP => dZDP. dZMP + ATP <=> dZDP + ADP (R12852, EC 2.7.4.8). Catalysed by guanylate kinase: gmk.
  dZDP => dZTP. dZDP + ATP <=> dZTP + ADP (R12853, EC 2.7.4.6). Catalysed by nucleoside-diphosphate kinase: ndk.
  dGTP => Deoxyguanosine. dGTP + H2O <=> Deoxyguanosine + Triphosphate (R01856, EC 3.1.5.1). Catalysed by dGTPase: dgt (NCGM2_1996), NCGM2_4163.
  GTP => GMP. GTP + H2O <=> GMP + Diphosphate (R00426, EC 3.6.1.9). Catalysed by nucleoside triphosphate diphosphatase: mazG.
  GTP => Guanosine 3'-diphosphate 5'-triphosphate. ATP + GTP <=> AMP + Guanosine 3'-diphosphate 5'-triphosphate (R00429, EC 2.7.6.5). Catalysed by GTP pyrophosphokinase: relA (NCGM2_1717); GTP diphosphokinase / guanosine-3',5'-bis(diphosphate) 3'-diphosphatase: spoT (NCGM2_6103).
  Guanosine 3'-diphosphate 5'-triphosphate <=> Guanosine 3',5'-bis(diphosphate). Guanosine 3'-diphosphate 5'-triphosphate + H2O <=> Guanosine 3',5'-bis(diphosphate) + Orthophosphate (R03409, EC 3.6.1.11, 3.6.1.40). Catalysed by exopolyphosphatase / guanosine-5'-triphosphate,3'-diphosphate pyrophosphatase: ppx (NCGM2_6003).
  Guanosine 3',5'-bis(diphosphate) <=> GDP. Guanosine 3',5'-bis(diphosphate) + H2O <=> GDP + Diphosphate (R00336, EC 3.1.7.2). Catalysed by GTP diphosphokinase / guanosine-3',5'-bis(diphosphate) 3'-diphosphatase: spoT.
  GTP => 3',5'-Cyclic GMP. GTP <=> 3',5'-Cyclic GMP + Diphosphate (R00434, EC 4.6.1.1). Catalysed by adenylate cyclase: cyaB; adenylate cyclase, class 1: cyaA.
  GTP => dGTP. GTP + Formate <=> dGTP + CO2 + H2O (R11633, EC 1.1.98.6). Catalysed by ribonucleoside-triphosphate reductase (formate): nrdD.
  IDP <=> ITP. ATP + IDP <=> ADP + ITP (R00722, EC 2.7.4.6). Catalysed by nucleoside-diphosphate kinase: ndk.
  ITP => IMP. ITP + H2O <=> IMP + Diphosphate (R00720, EC 3.6.1.66). Catalysed by XTP/dITP diphosphohydrolase: NCGM2_5812; nucleoside triphosphate diphosphatase: mazG.
  ADP-ribose => D-Ribose 5-phosphate. ADP-ribose + H2O <=> AMP + D-Ribose 5-phosphate (R01054, EC 3.6.1.13, 3.6.1.-). Catalysed by ADP-ribose diphosphatase: aspP (NCGM2_0548); ADP compounds hydrolase: nudE (NCGM2_5933).
  alpha-D-Ribose 1-phosphate <=> D-Ribose 5-phosphate (R01057, EC 5.4.2.2). Catalysed by phosphomannomutase / phosphoglucomutase: algC (NCGM2_6087).
  XTP => Xanthosine 5'-phosphate. XTP + H2O <=> Xanthosine 5'-phosphate + Diphosphate (R02720, EC 3.6.1.66). Catalysed by XTP/dITP diphosphohydrolase: NCGM2_5812.
  dIDP <=> dITP. ATP + dIDP <=> ADP + dITP (R03530, EC 2.7.4.6). Catalysed by nucleoside-diphosphate kinase: ndk.
  dITP => 2'-Deoxyinosine 5'-phosphate. dITP + H2O <=> 2'-Deoxyinosine 5'-phosphate + Diphosphate (R03531, EC 3.6.1.66). Catalysed by XTP/dITP diphosphohydrolase: NCGM2_5812.
  3'-AMP => Adenosine. 3'-AMP + H2O <=> Adenosine + Orthophosphate (R01562, EC 3.1.3.6). Catalysed by 5'/3'-nucleotidase: surE.
  Guanosine 3'-phosphate => Guanosine. Guanosine 3'-phosphate + H2O <=> Guanosine + Orthophosphate (R02148, EC 3.1.3.6). Catalysed by 5'/3'-nucleotidase: surE.
  Sulfate => Adenylyl sulfate. ATP + Sulfate <=> Diphosphate + Adenylyl sulfate (R00529, EC 2.7.7.4). Catalysed by bifunctional enzyme CysN/CysC: cysN (NCGM2_1161); sulfate adenylyltransferase subunit 2: cysD (NCGM2_1160).
  Adenylyl sulfate => 3'-Phosphoadenylyl sulfate. ATP + Adenylyl sulfate <=> ADP + 3'-Phosphoadenylyl sulfate (R00509, EC 2.7.1.25). Catalysed by bifunctional enzyme CysN/CysC: cysN.

Modules complete in this genome
  De novo purine biosynthesis, PRPP + glutamine => IMP (M00048)
  Adenine ribonucleotide biosynthesis, IMP => ADP,ATP (M00049)
  Guanine ribonucleotide biosynthesis, IMP => GDP,GTP (M00050)
  Deoxyribonucleotide biosynthesis, ADP/GDP/CDP/UDP => dATP/dGTP/dCTP/dUTP (M00053)
  PRPP biosynthesis, ribose-5P => PRPP (M00005)
  Guanine ribonucleotide degradation, GMP => Urate (M00959)
  Adenine ribonucleotide degradation, AMP => Urate (M00958)
